A KEGG organism pathway
Organism: Polynucleobacter sp. SHI8 (Prokaryotes > Bacteria > Betaproteobacteria > Polynucleobacter)
Derived from the reference map by orthology, which does not show that the pathway is active here.
Only part of this genome's gene assignments is listed here.

## Genes
ligA (PSHI8_12560): DNA ligase (NAD+) [K01972; EC 6.5.1.2]
dnaB (PSHI8_08280): replicative DNA helicase [K02314; EC 5.6.2.3]
dnaG (PSHI8_19700): DNA primase [K02316; EC 2.7.7.101]
polA (PSHI8_19790): DNA polymerase I [K02335; EC 2.7.7.7]
dnaE (PSHI8_05320): DNA polymerase III subunit alpha [K02337; EC 2.7.7.7]
dnaN (PSHI8_00020): DNA polymerase III subunit beta [K02338; EC 2.7.7.7]
holA (PSHI8_02540): DNA polymerase III subunit delta [K02340; EC 2.7.7.7]
holB (PSHI8_11930): DNA polymerase III subunit delta' [K02341; EC 2.7.7.7]
PSHI8_09700: hypothetical protein [K02343; EC 2.7.7.7]
rnhA (PSHI8_06710): ribonuclease HI [K03469; EC 3.1.26.4]
rnhB (PSHI8_12390): ribonuclease HII [K03470; EC 3.1.26.4]

The pathway described above: DNA replication - Polynucleobacter sp. SHI8
KEGG pathway poln03030
Class: Genetic Information Processing > Replication and repair

A complex network of interacting proteins and enzymes is required for DNA replication. Generally, DNA replication follows a multistep enzymatic pathway. At the DNA replication fork, a DNA helicase (DnaB or MCM complex) precedes the DNA synthetic machinery and unwinds the duplex parental DNA in cooperation with the SSB or RPA. On the leading strand, replication occurs continuously in a 5 to 3 direction, whereas on the lagging strand, DNA replication occurs discontinuously by synthesis and joining of short Okazaki fragments. In prokaryotes, the leading strand replication apparatus consists of a DNA polymerase (pol III core), a sliding clamp (beta), and a clamp loader (gamma delta complex). The DNA primase (DnaG) is needed to form RNA primers. Normally, during replication of the lagging-strand DNA template, an RNA primer is removed either by an RNase H or by the 5 to 3 exonuclease activity of DNA pol I, and the DNA ligase joins the Okazaki fragments. In eukaryotes, three DNA polymerases (alpha, delta, and epsilon) have been identified. DNA primase forms a permanent complex with DNA polymerase alpha. PCNA and RFC function as a clamp and a clamp loader. FEN 1 and RNase H1 remove the RNA from the Okazaki fragments and DNA ligase I joins the DNA.
